One subsystem of 546.470 (emmamglass/ProbioticsAndWomensHealth), a genome-scale metabolic model of Citrobacter freundii: 4 reactions and 4 genes.
The model file names no subsystems; reactions are grouped by the subsystem or pathway that their identifiers have in BiGG, VMH, KEGG or MetaCyc, so a group may be only a fragment of its pathway.
Gene identifiers with a prefix, such as cbra:A6J81_10270, appear to be sequence matches in KEGG and can belong to other species.

- Trinitrotoluene + 2 NADPH + 2 H+ <-> 4-Hydroxylamino-2,6-dinitrotoluene + H2O + 2 NADP in the cytosol. rxn07804 (EC 1.-.-.-), encoded by cbra:A6J81_10270 or cyo:CD187_12795 or cyo:CD187_15465.
- 2 NADH + 2 H+ + Trinitrotoluene <-> H2O + 2 NAD + 4-Hydroxylamino-2,6-dinitrotoluene in the cytosol. rxn07807 (EC 1.-.-.-), encoded by cbra:A6J81_10270 or cyo:CD187_12795 or cyo:CD187_15465.
- 2 NADH + 2 H+ + Trinitrotoluene <-> 2-Hydroxylamino-4,6-dinitrotoluene + H2O + 2 NAD in the cytosol. rxn07832 (EC 1.-.-.-), encoded by cbra:A6J81_10270 or cyo:CD187_12795 or cyo:CD187_15465.
- 2,4-Diamino-6-nitrotoluene + Acetyl-CoA -> 4-Acetamido-2-amino-6-nitrotoluene + CoA in the cytosol. acetyl-CoA:2,4-diamino-6-nitrotoluene N-acetyltransferase (EC 2.3.1.5), encoded by mfj:MFLOJ_40720.

Genes: cbra:A6J81_10270, cyo:CD187_12795, cyo:CD187_15465, mfj:MFLOJ_40720

Subsystem: Nitrotoluene degradation